One subsystem of SRR9220115.asm1 (Gibbons-Lab/2021_microbiome_course_data), a genome-scale metabolic model of an organism or community that the file does not name: 31 reactions and 35 genes.
The model file names no subsystems; reactions are grouped by the subsystem or pathway that their identifiers have in BiGG, VMH, KEGG or MetaCyc, so a group may be only a fragment of its pathway.

1. Phosphoribosylaminoimidazole carboxylase (mutase rxn), EC 5.4.99.18
   5-amino-1-(5-phospho-D-ribosyl)imidazole-4-carboxylate <=> 5-phosphoribosyl-5-carboxyaminoimidazole  (cytosol)
   Genes: k141_84_10

2. Aminoimidazole riboside kinase
   Aminoimidazole-riboside + ATP => ADP + 5-amino-1-(5-phospho-D-ribosyl)imidazole + 3 H+  (cytosol)
   Genes: k141_214_28

3. Phosphoribosylaminoimidazole carboxylase, EC 6.3.4.18
   5-amino-1-(5-phospho-D-ribosyl)imidazole + ATP + Bicarbonate => 5-phosphoribosyl-5-carboxyaminoimidazole + ADP + H+ + Phosphate  (cytosol)
   Genes: k141_84_11

4. Aspartate carbamoyltransferase, EC 2.1.3.2
   L-Aspartate + Carbamoyl phosphate => N-Carbamoyl-L-aspartate + H+ + Phosphate  (cytosol)
   Genes: k141_213_6 or k141_300_78 or (k141_213_6 and k141_213_7)

5. Dihydroorotase, EC 3.5.2.3
   (S)-Dihydroorotate + H2O <=> N-Carbamoyl-L-aspartate + H+  (cytosol)
   Genes: k141_198_11 or k141_213_6 or k141_229_83 or k141_262_3

6. CTP synthase (glutamine), EC 6.3.4.2
   ATP + L-Glutamine + H2O + UTP => ADP + CTP + L-Glutamate + 2 H+ + Phosphate  (cytosol)
   Genes: k141_261_96

7. Dihydoorotic acid dehydrogenase (quinone8)
   (S)-Dihydroorotate + Ubiquinone-8 => Orotate + Ubiquinol-8  (cytosol)
   Genes: k141_229_180

8. Orotate phosphoribosyltransferase, EC 2.4.2.10
   Orotidine 5'-phosphate + Diphosphate <=> Orotate + 5-Phospho-alpha-D-ribose 1-diphosphate  (cytosol)
   Genes: k141_250_38

9. Glutamine phosphoribosyldiphosphate amidotransferase, EC 2.4.2.14
   L-Glutamine + H2O + 5-Phospho-alpha-D-ribose 1-diphosphate => L-Glutamate + Diphosphate + 5-Phospho-beta-D-ribosylamine  (cytosol)
   Genes: k141_99_38

10. Phosphoribosylglycinamide synthase, EC 6.3.4.13
   ATP + Glycine + 5-Phospho-beta-D-ribosylamine <=> ADP + N1-(5-Phospho-D-ribosyl)glycinamide + H+ + Phosphate  (cytosol)
   Genes: k141_171_27

11. Phosphoribosylglycinamide formyltransferase, EC 2.1.2.2
   10-Formyltetrahydrofolate + N1-(5-Phospho-D-ribosyl)glycinamide <=> N2-Formyl-N1-(5-phospho-D-ribosyl)glycinamide + H+ + 5,6,7,8-Tetrahydrofolate  (cytosol)
   Genes: k141_171_27 or k141_280_77 or k141_96_43

12. Phosphoribosylformylglycinamidine synthase, EC 6.3.5.3
   ATP + N2-Formyl-N1-(5-phospho-D-ribosyl)glycinamide + L-Glutamine + H2O => ADP + 2-(Formamido)-N1-(5-phospho-D-ribosyl)acetamidine + L-Glutamate + 2 H+ + Phosphate  (cytosol)
   Genes: k141_269_38

13. Phosphoribosylaminoimidazole synthase, EC 6.3.3.1
   ATP + 2-(Formamido)-N1-(5-phospho-D-ribosyl)acetamidine => ADP + 5-amino-1-(5-phospho-D-ribosyl)imidazole + H+ + Phosphate  (cytosol)
   Genes: k141_171_27 or k141_96_42

14. Phosphoribosylaminoimidazolecarboxamide formyltransferase, EC 2.1.2.3
   10-Formyltetrahydrofolate + 5-Amino-1-(5-Phospho-D-ribosyl)imidazole-4-carboxamide <=> 5-Formamido-1-(5-phospho-D-ribosyl)imidazole-4-carboxamide + 5,6,7,8-Tetrahydrofolate  (cytosol)
   Genes: k141_171_28

15. IMP cyclohydrolase, EC 2.1.2.3, 3.5.4.10
   H2O + IMP <=> 5-Formamido-1-(5-phospho-D-ribosyl)imidazole-4-carboxamide  (cytosol)
   Genes: k141_171_28

16. GAR transformylase-T, EC 2.1.2.-
   ATP + Formate + N1-(5-Phospho-D-ribosyl)glycinamide => ADP + N2-Formyl-N1-(5-phospho-D-ribosyl)glycinamide + H+ + Phosphate  (cytosol)
   Genes: k141_280_77 or k141_96_43

17. Dihydroorotic acid (menaquinone-8)
   (S)-Dihydroorotate + Menaquinone 8 => Menaquinol 8 + Orotate  (cytosol)
   Genes: k141_229_180

18. Dihydoorotic acid dehydrogenase  irreversible, EC 1.3.99.11
   (S)-Dihydroorotate + O2 => Hydrogen peroxide + Orotate  (cytosol)
   Genes: k141_214_14 or k141_229_180

19. Orotidine-5'-phosphate decarboxylase, EC 4.1.1.23
   H+ + Orotidine 5'-phosphate => CO2 + UMP  (cytosol)
   Genes: k141_250_38 or k141_283_27

20. Phosphoribosylaminoimidazolesuccinocarboxamide synthase, EC 6.3.2.6
   5-amino-1-(5-phospho-D-ribosyl)imidazole-4-carboxylate + L-Aspartate + ATP => (S)-2-[5-Amino-1-(5-phospho-D-ribosyl)imidazole-4-carboxamido]succinate + ADP + H+ + Phosphate  (cytosol)
   Genes: k141_96_18

21. Adenylosuccinate lyase, EC 4.3.2.2
   (S)-2-[5-Amino-1-(5-phospho-D-ribosyl)imidazole-4-carboxamido]succinate <=> 5-Amino-1-(5-Phospho-D-ribosyl)imidazole-4-carboxamide + Fumarate  (cytosol)
   Genes: k141_229_13

22. Adenylsuccinate lyase, EC 4.3.2.2
   N6-(1,2-Dicarboxyethyl)-AMP <=> AMP + Fumarate  (cytosol)
   Genes: k141_229_13

23. Fumarate dependent DHORD, EC 1.3.98.1
   (S)-Dihydroorotate + Fumarate => Orotate + Succinate  (cytosol)
   Genes: k141_229_180

24. Pseudouridine kinase
   ATP + Pseudouridine => ADP + H+ + Pseudouridine 5 phosphate  (cytosol)
   Genes: k141_218_24

25. YUMP synthetase
   Alpha-D-Ribose 5-phosphate + Uracil <=> H2O + Pseudouridine 5 phosphate  (cytosol)
   Genes: k141_218_25 or k141_300_53 or k141_81_55 or (k141_218_6 and k141_283_11 and k141_30_2)

26. Adenylosuccinate synthase, EC 6.3.4.4
   L-Aspartate + GTP + IMP => N6-(1,2-Dicarboxyethyl)-AMP + GDP + 2 H+ + Phosphate  (cytosol)
   Genes: k141_31_27

27. Guanylate kinase  GMPdATP, EC 2.7.4.8
   DATP + GMP <=> DADP + GDP  (cytosol)
   Genes: k141_250_45

28. GMP reductase, EC 1.7.1.7
   GMP + 2 H+ + Nicotinamide adenine dinucleotide phosphate - reduced => IMP + Nicotinamide adenine dinucleotide phosphate + Ammonium  (cytosol)
   Genes: k141_300_9

29. IMP dehydrogenase, EC 1.1.1.205
   H2O + IMP + Nicotinamide adenine dinucleotide => H+ + Nicotinamide adenine dinucleotide - reduced + Xanthosine 5'-phosphate  (cytosol)
   Genes: k141_96_52

30. GMP synthase, EC 6.3.5.2
   ATP + Ammonium + Xanthosine 5'-phosphate => AMP + GMP + 2 H+ + Diphosphate  (cytosol)
   Genes: k141_96_51

31. GMP synthase, EC 6.3.5.2
   ATP + L-Glutamine + H2O + Xanthosine 5'-phosphate => AMP + L-Glutamate + GMP + 2 H+ + Diphosphate  (cytosol)
   Genes: k141_96_51

Genes: k141_229_13, k141_31_27, k141_171_28, k141_84_11, k141_84_10, k141_214_28, k141_213_6, k141_300_78, k141_213_7, k141_261_96, k141_229_180, k141_214_14, k141_198_11, k141_229_83, k141_262_3, k141_171_27, k141_280_77, k141_96_43, k141_250_45, k141_99_38, k141_300_9, k141_96_51, k141_96_52, k141_250_38, k141_283_27, k141_96_42, k141_96_18, k141_269_38, k141_218_24, k141_218_25, k141_300_53, k141_81_55, k141_218_6, k141_283_11, k141_30_2

Subsystem: Purine and Pyrimidine Biosynthesis